One subsystem of L_lactis_310 (DriesClose/Validation-PaRMMoSaHN), a genome-scale metabolic model of an organism or community that the file does not name: 5 reactions and 1 gene.

1. GTP 7,8-8,9-dihydrolase, EC 3.5.4.16
   H2O + GTP → 2 H+ + Formate + 7,8-Dihydroneopterin 3'-triphosphate  (cytosol)
   Genes: MAHDIM_06575
   KEGG R00424; MetaNetX MNXR100453

2. formamidopyrimidine nucleoside triphosphate amidohydrolase, EC 3.5.4.16
   H2O + Formamidopyrimidine nucleoside triphosphate ⇌ H+ + Formate + 2,5-Diaminopyrimidine nucleoside triphosphate  (cytosol)
   Genes: MAHDIM_06575
   MetaNetX MNXR105382

3. 2,5-Diaminopyrimidine nucleoside triphosphate mutase, EC 3.5.4.16
   2,5-Diaminopyrimidine nucleoside triphosphate ⇌ 2,5-Diamino-6-(5'-triphosphoryl-3',4'-trihydroxy-2'-oxopentyl)- amino-4-oxopyrimidine  (cytosol)
   Genes: MAHDIM_06575
   KEGG R05048; MetaNetX MNXR105383

4. 2-Amino-4-hydroxy-6-(erythro-1,2,3-trihydroxypropyl) dihydropteridine triphosphate hydrolase, EC 3.5.4.16
   2,5-Diamino-6-(5'-triphosphoryl-3',4'-trihydroxy-2'-oxopentyl)- amino-4-oxopyrimidine → H2O + 7,8-Dihydroneopterin 3'-triphosphate  (cytosol)
   Genes: MAHDIM_06575
   KEGG R04639; MetaNetX MNXR105370

5. GTP 8,9-hydrolase, EC 3.5.4.16
   H2O + GTP → H+ + Formamidopyrimidine nucleoside triphosphate  (cytosol)
   Genes: MAHDIM_06575
   MetaNetX MNXR105308

Subsystem: threo-tetrahydrobiopterin biosynthesis